One subsystem of The Consensus Genome-Scale Metabolic Model of Yeast (hongzhonglu/digital_cell_course), a genome-scale metabolic model of Saccharomyces cerevisiae S288C: 6 reactions and 3 genes.

reaction | equation | compartment | EC | gene rule | PMID
2-Deoxy-D-glucose 6-phosphate phosphohydrolase | H2O + 2-deoxy-D-glucose 6-phosphate <=> phosphate + 2-deoxy-D-glucose | cytoplasm | 3.1.3.68 | DOG2 or DOG1 | -
4-nitrophenyl phosphate phosphohydrolase | H2O + 4-nitrophenyl phosphate <=> H+ + phosphate + 4-nitrophenol | cytoplasm | 3.1.3.41 | PHO13 | -
beta-glucosidase (methyl-alpha-D-glucoside) | H2O + methyl alpha-D-glucopyranoside <=> D-glucose + methanol | cytoplasm | 3.2.1.21 | - | -
arabinose reductase (D-arabinose) | D-arabinose + H+ + NADPH => NADP(+) + D-arabinitol | cytoplasm | - | - | -
Carboxylic ester hydrolases | acetate + H+ + Hydroquinone => H2O + 4-hydroxyphenyl acetate | cytoplasm | 3.1.1.-, 3.1.1.2 | - | -
3-oxopropanoate carboxy-lyase | H+ + 3-oxopropanoate => acetaldehyde + carbon dioxide | cytoplasm | 4.1.1.-, 4.2.1.155 | - | -

Genes: DOG2, DOG1, PHO13

Subsystem: Alternate carbon metabolism